One subsystem of output_orthofinder_from_ec042 (PaulineGHG/aucomana), a genome-scale metabolic model of an organism or community that the file does not name: 9 reactions and 13 genes.

reaction | equation | compartment | EC | gene rule | PMID
enolase | 2-phospho-D-glycerate <-> H2O + phosphoenolpyruvate | cytosol | - | EcHS_A2923 | -
phosphoenolpyruvate carboxylase | phosphoenolpyruvate + hydrogencarbonate -> phosphate + oxaloacetate | cytosol | - | EcHS_A4190 | -
pyruvate kinase I | phosphoenolpyruvate + ADP + H+ -> pyruvate + ATP | cytosol | - | (EcHS_A1947) or (EcHS_A1757) | -
phosphoenolpyruvate synthase (pyruvate, water dikinase (PEP synthase) | H2O + ATP + pyruvate <-> 2 H+ + phosphate + phosphoenolpyruvate + AMP | cytosol | - | EcHS_A1781 | -
phosphoglycerate mutase 2 | 2-phospho-D-glycerate <-> 3-phospho-D-glycerate | cytosol | - | (EcHS_A3824) or (EcHS_A4631) | -
fructose-bisphosphate aldolase class 2 | β-D-fructose 1,6-bisphosphate <-> glycerone phosphate + D-glyceraldehyde 3-phosphate | cytosol | - | (EcHS_A3083) or (EcHS_A2233) | -
triosephosphate isomerase | D-glyceraldehyde 3-phosphate <-> glycerone phosphate | cytosol | - | EcHS_A4150 | -
glucose-6-phosphate isomerase | D-glucopyranose 6-phosphate <-> β-D-fructofuranose 6-phosphate | cytosol | - | EcHS_A4264 | -
carbonic anhydrase 2 | hydrogencarbonate + H+ <-> CO2 + H2O | cytosol | - | (EcHS_A0404) or (EcHS_A0130) | -

Genes: EcHS_A2923, EcHS_A3824, EcHS_A4631, EcHS_A3083, EcHS_A2233, EcHS_A4190, EcHS_A1947, EcHS_A1757, EcHS_A1781, EcHS_A4264, EcHS_A0404, EcHS_A0130, EcHS_A4150

Subsystem: gluconeogenesis II (Methanobacterium thermoautotrophicum)